AGORA 1.03 Lactobacillus ruminis ATCC 25644: Transport, extracellular
Organism: Lactobacillus ruminis ATCC 25644
120 reactions and 98 genes.

1. Acetaldehyde Reversible Transport (ACALDt)
   acetaldehyde [extracellular space] ⇌ acetaldehyde [cytosol]

2. Acetate Reversible Transport via Proton Symport (ACt2r)
   acetate [extracellular space] + proton [extracellular space] ⇌ acetate [cytosol] + proton [cytosol]

3. adenine transport in via proton symport, reversible (ADEt2r)
   Adenine [extracellular space] + proton [extracellular space] ⇌ Adenine [cytosol] + proton [cytosol]

4. L-alanyl-L-aspartate transport via ABC system (ALAASPabc)
   L-alanyl-L-aspartate [extracellular space] + ATP [cytosol] + Water [cytosol] → ADP [cytosol] + L-alanyl-L-aspartate [cytosol] + proton [cytosol] + hydrogenphosphate [cytosol]
   Genes: 525362.3.peg.1097 or 525362.3.peg.1199 or (525362.3.peg.222 and 525362.3.peg.223 and 525362.3.peg.225 and 525362.3.peg.226) or 525362.3.peg.296 or (525362.3.peg.432 and 525362.3.peg.434) or 525362.3.peg.627 or (525362.3.peg.638 and 525362.3.peg.640 and 525362.3.peg.641 and 525362.3.peg.642)

5. L-alanyl-L-glutamine transport via ABC system (ALAGLNabc)
   L-alanyl-L-glutamine [extracellular space] + ATP [cytosol] + Water [cytosol] → ADP [cytosol] + L-alanyl-L-glutamine [cytosol] + proton [cytosol] + hydrogenphosphate [cytosol]
   Genes: 525362.3.peg.1097 or 525362.3.peg.1199 or (525362.3.peg.222 and 525362.3.peg.223 and 525362.3.peg.225 and 525362.3.peg.226) or 525362.3.peg.296 or (525362.3.peg.432 and 525362.3.peg.434) or 525362.3.peg.627 or (525362.3.peg.638 and 525362.3.peg.640 and 525362.3.peg.641 and 525362.3.peg.642)

6. L-alanyl-L-glutamate transport via ABC system (ALAGLUabc)
   L-alanyl-L-glutamate [extracellular space] + ATP [cytosol] + Water [cytosol] → ADP [cytosol] + L-alanyl-L-glutamate [cytosol] + proton [cytosol] + hydrogenphosphate [cytosol]
   Genes: 525362.3.peg.1097 or 525362.3.peg.1199 or (525362.3.peg.222 and 525362.3.peg.223 and 525362.3.peg.225 and 525362.3.peg.226) or 525362.3.peg.296 or (525362.3.peg.432 and 525362.3.peg.434) or 525362.3.peg.627 or (525362.3.peg.638 and 525362.3.peg.640 and 525362.3.peg.641 and 525362.3.peg.642)

7. L-alanylglycine transport via ABC system (ALAGLYabc)
   L-alanylglycine [extracellular space] + ATP [cytosol] + Water [cytosol] → ADP [cytosol] + L-alanylglycine [cytosol] + proton [cytosol] + hydrogenphosphate [cytosol]
   Genes: 525362.3.peg.1097 or 525362.3.peg.1199 or (525362.3.peg.222 and 525362.3.peg.223 and 525362.3.peg.225 and 525362.3.peg.226) or 525362.3.peg.296 or (525362.3.peg.432 and 525362.3.peg.434) or 525362.3.peg.627 or (525362.3.peg.638 and 525362.3.peg.640 and 525362.3.peg.641 and 525362.3.peg.642)

8. L-alanyl-L-histidine transport via ABC system (ALAHISabc)
   L-alanyl-L-histidine [extracellular space] + ATP [cytosol] + Water [cytosol] → ADP [cytosol] + L-alanyl-L-histidine [cytosol] + proton [cytosol] + hydrogenphosphate [cytosol]
   Genes: 525362.3.peg.1097 or 525362.3.peg.1199 or (525362.3.peg.222 and 525362.3.peg.223 and 525362.3.peg.225 and 525362.3.peg.226) or 525362.3.peg.296 or (525362.3.peg.432 and 525362.3.peg.434) or 525362.3.peg.627 or (525362.3.peg.638 and 525362.3.peg.640 and 525362.3.peg.641 and 525362.3.peg.642)

9. L-alanyl-L-leucine transport via ABC system (ALALEUabc)
   L-alanyl-L-leucine [extracellular space] + ATP [cytosol] + Water [cytosol] → ADP [cytosol] + L-alanyl-L-leucine [cytosol] + proton [cytosol] + hydrogenphosphate [cytosol]
   Genes: 525362.3.peg.1097 or 525362.3.peg.1199 or (525362.3.peg.222 and 525362.3.peg.223 and 525362.3.peg.225 and 525362.3.peg.226) or 525362.3.peg.296 or (525362.3.peg.432 and 525362.3.peg.434) or 525362.3.peg.627 or (525362.3.peg.638 and 525362.3.peg.640 and 525362.3.peg.641 and 525362.3.peg.642)

10. L-alanyl-L-threonine transport via ABC system (ALATHRabc)
   L-alanyl-L-threonine [extracellular space] + ATP [cytosol] + Water [cytosol] → ADP [cytosol] + L-alanyl-L-threonine [cytosol] + proton [cytosol] + hydrogenphosphate [cytosol]
   Genes: 525362.3.peg.1097 or 525362.3.peg.1199 or (525362.3.peg.222 and 525362.3.peg.223 and 525362.3.peg.225 and 525362.3.peg.226) or 525362.3.peg.296 or (525362.3.peg.432 and 525362.3.peg.434) or 525362.3.peg.627 or (525362.3.peg.638 and 525362.3.peg.640 and 525362.3.peg.641 and 525362.3.peg.642)

11. L-Alanine Reversible Transport via Proton Symport (ALAt2r)
   L-alanine [extracellular space] + proton [extracellular space] ⇌ L-alanine [cytosol] + proton [cytosol]

12. L-arabinose transport via ABC system (ARBabc), EC 3.6.3.17
   L-arabinose [extracellular space] + ATP [cytosol] + Water [cytosol] → ADP [cytosol] + L-arabinose [cytosol] + proton [cytosol] + hydrogenphosphate [cytosol]
   Genes: 525362.3.peg.315

13. L-arganine reversible transport via proton symport (ARGt2r)
   L-argininium(1+) [extracellular space] + proton [extracellular space] ⇌ L-argininium(1+) [cytosol] + proton [cytosol]

14. arsenobetaine transport in via proton symport (ARSENBt2)
   Arsenobetaine [extracellular space] + proton [extracellular space] ⇌ Arsenobetaine [cytosol] + proton [cytosol]
   Genes: 525362.3.peg.43

15. L-asparagine reversible transport via proton symport (ASNt2r)
   L-asparagine [extracellular space] + proton [extracellular space] ⇌ L-asparagine [cytosol] + proton [cytosol]

16. L-aspartate reversible transport via proton symport (ASPt2r)
   L-aspartate(1-) [extracellular space] + proton [extracellular space] ⇌ L-aspartate(1-) [cytosol] + proton [cytosol]

17. Biotin transport via ABC system (BTNabc)
   ATP [cytosol] + Biotin [extracellular space] + Water [cytosol] → ADP [cytosol] + Biotin [cytosol] + proton [cytosol] + hydrogenphosphate [cytosol]
   Genes: 525362.3.peg.1663

18. calcium transport via ABC system (CA2abc), EC 3.6.3, 3.6.3.8
   ATP [cytosol] + calcium(2+) [extracellular space] + Water [cytosol] → ADP [cytosol] + calcium(2+) [cytosol] + proton [cytosol] + hydrogenphosphate [cytosol]

19. cadmium transport out via ABC system (CD2abc1), EC 3.6.3.3, 3.6.3.46
   ATP [cytosol] + Cadmium [cytosol] + Water [cytosol] → ADP [cytosol] + Cadmium [extracellular space] + proton [cytosol] + hydrogenphosphate [cytosol]
   Genes: 525362.3.peg.1896 or 525362.3.peg.580 or 525362.3.peg.712

20. cellobiose transport via PEPPyr PTS (CELBpts)
   cellobiose [extracellular space] + Phosphoenolpyruvate [cytosol] → 6-Phospho-beta-D-glucosyl-(1,4)-D-glucose [cytosol] + pyruvate [cytosol]
   Genes: (525362.3.peg.673 and 525362.3.peg.674 and 525362.3.peg.675 and 525362.3.peg.761) or 525362.3.peg.762

21. L-cysteinylglycine transport via ABC system (CGLYabc)
   ATP [cytosol] + L-cysteinylglycine [extracellular space] + Water [cytosol] → ADP [cytosol] + L-cysteinylglycine [cytosol] + proton [cytosol] + hydrogenphosphate [cytosol]
   Genes: 525362.3.peg.1097 or 525362.3.peg.1199 or (525362.3.peg.222 and 525362.3.peg.223 and 525362.3.peg.225 and 525362.3.peg.226) or 525362.3.peg.296 or (525362.3.peg.432 and 525362.3.peg.434) or 525362.3.peg.627 or (525362.3.peg.638 and 525362.3.peg.640 and 525362.3.peg.641 and 525362.3.peg.642)

22. CO2 Transporter via Diffusion (CO2t)
   carbon dioxide [extracellular space] ⇌ carbon dioxide [cytosol]

23. cobalt transport in/out via permease (no H+) (COBALTt5)
   Co2+ [cytosol] ⇌ Co2+ [extracellular space]
   Genes: 525362.3.peg.1260

24. L-cysteine reversible transport via proton symport (CYSt2r)
   L-cysteine [extracellular space] + proton [extracellular space] ⇌ L-cysteine [cytosol] + proton [cytosol]

25. D-Alanine Transport via Proton Symport (DALAt2r)
   D-alanine [extracellular space] + proton [extracellular space] ⇌ D-alanine [cytosol] + proton [cytosol]
   Genes: (525362.3.peg.1098 and 525362.3.peg.11) or 525362.3.peg.1214 or 525362.3.peg.1214 or 525362.3.peg.144 or 525362.3.peg.144

26. Fatty acid (dodecanoate) transport via facilitated irreversible diffusion (DDCAt)
   laurate [extracellular space] ⇌ laurate [cytosol]

27. Dextrin uptake via ABC transporter (DEXTRINabc)
   ATP [cytosol] + Dextrin [extracellular space] + Water [cytosol] → ADP [cytosol] + Dextrin [cytosol] + proton [cytosol] + hydrogenphosphate [cytosol]

28. d_Serine transport via proton symport (DSERt2r)
   proton [extracellular space] + D-serine [extracellular space] ⇌ proton [cytosol] + D-serine [cytosol]
   Genes: (525362.3.peg.1098 and 525362.3.peg.11) or 525362.3.peg.1214 or 525362.3.peg.144

29. D-Lactate Transport via Proton Symport (D_LACt2)
   proton [extracellular space] + (R)-lactate [extracellular space] ⇌ proton [cytosol] + (R)-lactate [cytosol]

30. Ethanol Reversible Transport (ETOHt)
   ethanol [extracellular space] ⇌ ethanol [cytosol]

31. iron (II) transport via ABC system (FE2abc)
   ATP [cytosol] + Fe2+ [extracellular space] + Water [cytosol] → ADP [cytosol] + Fe2+ [cytosol] + proton [cytosol] + hydrogenphosphate [cytosol]
   Genes: 525362.3.peg.1278

32. iron (III) transport via ABC system (FE3abc), EC 3.6.3.30
   ATP [cytosol] + Fe3+ [extracellular space] + Water [cytosol] → ADP [cytosol] + Fe3+ [cytosol] + proton [cytosol] + hydrogenphosphate [cytosol]

33. formate transport in via proton symport (FORt2r)
   Formate [extracellular space] + proton [extracellular space] ⇌ Formate [cytosol] + proton [cytosol]

34. D-fructose transport via PEP:Pyr PTS (FRUpts)
   D-Fructose [extracellular space] + Phosphoenolpyruvate [cytosol] → D-Fructose 1-phosphate [cytosol] + pyruvate [cytosol]
   Genes: 525362.3.peg.1787 and 525362.3.peg.1788 and 525362.3.peg.1789 and 525362.3.peg.521

35. D-galactose transport via ABC system (GALabc), EC 3.6.3.17
   ATP [cytosol] + D-Galactose [extracellular space] + Water [cytosol] → ADP [cytosol] + D-Galactose [cytosol] + proton [cytosol] + hydrogenphosphate [cytosol]

36. D-glucose transport via ABC system (GLCabc), EC 3.6.3.17
   ATP [cytosol] + D-glucose [extracellular space] + Water [cytosol] → ADP [cytosol] + D-glucose [cytosol] + proton [cytosol] + hydrogenphosphate [cytosol]
   Genes: 525362.3.peg.315

37. D-glucose transport via PEP:Pyr PTS (GLCpts)
   D-glucose [extracellular space] + Phosphoenolpyruvate [cytosol] → D-Glucose 6-phosphate [cytosol] + pyruvate [cytosol]
   Genes: 525362.3.peg.368

38. L-glutamine transport via ABC system (GLNabc), EC 3.6.3.21
   ATP [cytosol] + L-glutamine [extracellular space] + Water [cytosol] → ADP [cytosol] + L-glutamine [cytosol] + proton [cytosol] + hydrogenphosphate [cytosol]
   Genes: 525362.3.peg.190

39. L-glutamate transport via proton symport, reversible (GLUt2r)
   L-glutamate(1-) [extracellular space] + proton [extracellular space] ⇌ L-glutamate(1-) [cytosol] + proton [cytosol]

40. Glycyl-L-asparagine transport via ABC system (GLYASNabc)
   ATP [cytosol] + Glycyl-L-asparagine [extracellular space] + Water [cytosol] → ADP [cytosol] + Glycyl-L-asparagine [cytosol] + proton [cytosol] + hydrogenphosphate [cytosol]
   Genes: 525362.3.peg.1097 or 525362.3.peg.1199 or (525362.3.peg.222 and 525362.3.peg.223 and 525362.3.peg.225 and 525362.3.peg.226) or 525362.3.peg.296 or (525362.3.peg.432 and 525362.3.peg.434) or 525362.3.peg.627 or (525362.3.peg.638 and 525362.3.peg.640 and 525362.3.peg.641 and 525362.3.peg.642)

41. Glycyl-L-aspartate transport via ABC system (GLYASPabc)
   ATP [cytosol] + Glycyl-L-aspartate [extracellular space] + Water [cytosol] → ADP [cytosol] + Glycyl-L-aspartate [cytosol] + proton [cytosol] + hydrogenphosphate [cytosol]
   Genes: 525362.3.peg.1097 or 525362.3.peg.1199 or (525362.3.peg.222 and 525362.3.peg.223 and 525362.3.peg.225 and 525362.3.peg.226) or 525362.3.peg.296 or (525362.3.peg.432 and 525362.3.peg.434) or 525362.3.peg.627 or (525362.3.peg.638 and 525362.3.peg.640 and 525362.3.peg.641 and 525362.3.peg.642)

42. Glycine betaine transport via proton symport, reversible (GLYBt2r)
   glycine betaine [extracellular space] + proton [extracellular space] ⇌ glycine betaine [cytosol] + proton [cytosol]
   Genes: 525362.3.peg.43

43. sn-Glycerol 3-phosphate transport via ABC system (GLYC3Pabc), EC 3.6.3.20
   ATP [cytosol] + Glycerol 3-phosphate [extracellular space] + Water [cytosol] → ADP [cytosol] + Glycerol 3-phosphate [cytosol] + proton [cytosol] + hydrogenphosphate [cytosol]
   Genes: 525362.3.peg.166 and 525362.3.peg.167 and 525362.3.peg.168

44. Gly-Cys ABC transporter (GLYCYSabc)
   ATP [cytosol] + Gly-Cys [extracellular space] + Water [cytosol] → ADP [cytosol] + Gly-Cys [cytosol] + proton [cytosol] + hydrogenphosphate [cytosol]
   Genes: 525362.3.peg.1097 or 525362.3.peg.1199 or (525362.3.peg.222 and 525362.3.peg.223 and 525362.3.peg.225 and 525362.3.peg.226) or 525362.3.peg.296 or (525362.3.peg.432 and 525362.3.peg.434) or 525362.3.peg.627 or (525362.3.peg.638 and 525362.3.peg.640 and 525362.3.peg.641 and 525362.3.peg.642)

45. Glycerol Transport via Channel (GLYCt)
   Glycerol [cytosol] ⇌ Glycerol [extracellular space]
   Genes: 525362.3.peg.374

46. Glycyl-L-glutamine transport via ABC system (GLYGLNabc)
   ATP [cytosol] + Glycyl-L-glutamine [extracellular space] + Water [cytosol] → ADP [cytosol] + Glycyl-L-glutamine [cytosol] + proton [cytosol] + hydrogenphosphate [cytosol]
   Genes: 525362.3.peg.1097 or 525362.3.peg.1199 or (525362.3.peg.222 and 525362.3.peg.223 and 525362.3.peg.225 and 525362.3.peg.226) or 525362.3.peg.296 or (525362.3.peg.432 and 525362.3.peg.434) or 525362.3.peg.627 or (525362.3.peg.638 and 525362.3.peg.640 and 525362.3.peg.641 and 525362.3.peg.642)

47. Glycyl-L-glutamate transport via ABC system (GLYGLUabc)
   ATP [cytosol] + Glycyl-L-glutamate [extracellular space] + Water [cytosol] → ADP [cytosol] + Glycyl-L-glutamate [cytosol] + proton [cytosol] + hydrogenphosphate [cytosol]
   Genes: 525362.3.peg.1097 or 525362.3.peg.1199 or (525362.3.peg.222 and 525362.3.peg.223 and 525362.3.peg.225 and 525362.3.peg.226) or 525362.3.peg.296 or (525362.3.peg.432 and 525362.3.peg.434) or 525362.3.peg.627 or (525362.3.peg.638 and 525362.3.peg.640 and 525362.3.peg.641 and 525362.3.peg.642)

48. Transport of Glycylleucine by the Apical Pept1 Amino Acid Transporters (GLYLEUPEPT1tc)
   Glycylleucine [extracellular space] + proton [extracellular space] → Glycylleucine [cytosol] + proton [cytosol]
   Genes: 525362.3.peg.1097 or 525362.3.peg.1199 or (525362.3.peg.222 and 525362.3.peg.223 and 525362.3.peg.225 and 525362.3.peg.226) or 525362.3.peg.296 or (525362.3.peg.432 and 525362.3.peg.434) or 525362.3.peg.627 or (525362.3.peg.638 and 525362.3.peg.640 and 525362.3.peg.641 and 525362.3.peg.642)

49. Glycyl-L-methionine transport via ABC system (GLYMETabc)
   ATP [cytosol] + Glycyl-L-methionine [extracellular space] + Water [cytosol] → ADP [cytosol] + Glycyl-L-methionine [cytosol] + proton [cytosol] + hydrogenphosphate [cytosol]
   Genes: 525362.3.peg.1097 or 525362.3.peg.1199 or (525362.3.peg.222 and 525362.3.peg.223 and 525362.3.peg.225 and 525362.3.peg.226) or 525362.3.peg.296 or (525362.3.peg.432 and 525362.3.peg.434) or 525362.3.peg.627 or (525362.3.peg.638 and 525362.3.peg.640 and 525362.3.peg.641 and 525362.3.peg.642)

50. Glycyl-L-phenylalanine transport via ABC system (GLYPHEabc)
   ATP [cytosol] + Glycylphenylalanine [extracellular space] + Water [cytosol] → ADP [cytosol] + Glycylphenylalanine [cytosol] + proton [cytosol] + hydrogenphosphate [cytosol]
   Genes: 525362.3.peg.1097 or 525362.3.peg.1199 or (525362.3.peg.222 and 525362.3.peg.223 and 525362.3.peg.225 and 525362.3.peg.226) or 525362.3.peg.296 or (525362.3.peg.432 and 525362.3.peg.434) or 525362.3.peg.627 or (525362.3.peg.638 and 525362.3.peg.640 and 525362.3.peg.641 and 525362.3.peg.642)

51. Glycyl-L-proline transport via ABC system (GLYPROabc)
   ATP [cytosol] + Glycylproline [extracellular space] + Water [cytosol] → ADP [cytosol] + Glycylproline [cytosol] + proton [cytosol] + hydrogenphosphate [cytosol]
   Genes: 525362.3.peg.1097 or 525362.3.peg.1199 or (525362.3.peg.222 and 525362.3.peg.223 and 525362.3.peg.225 and 525362.3.peg.226) or 525362.3.peg.296 or (525362.3.peg.432 and 525362.3.peg.434) or 525362.3.peg.627 or (525362.3.peg.638 and 525362.3.peg.640 and 525362.3.peg.641 and 525362.3.peg.642)

52. Glycyl-L-tyrosine transport via ABC system (GLYTYRabc)
   ATP [cytosol] + Glycyl-L-tyrosine [extracellular space] + Water [cytosol] → ADP [cytosol] + Glycyl-L-tyrosine [cytosol] + proton [cytosol] + hydrogenphosphate [cytosol]
   Genes: 525362.3.peg.1097 or 525362.3.peg.1199 or (525362.3.peg.222 and 525362.3.peg.223 and 525362.3.peg.225 and 525362.3.peg.226) or 525362.3.peg.296 or (525362.3.peg.432 and 525362.3.peg.434) or 525362.3.peg.627 or (525362.3.peg.638 and 525362.3.peg.640 and 525362.3.peg.641 and 525362.3.peg.642)

53. Glycine Reversible Transport via Proton Symport (GLYt2r)
   Glycine [extracellular space] + proton [extracellular space] ⇌ Glycine [cytosol] + proton [cytosol]
   Genes: (525362.3.peg.1098 and 525362.3.peg.11) or 525362.3.peg.1214 or 525362.3.peg.144

54. H2O Transport via Diffusion (H2Ot)
   Water [extracellular space] ⇌ Water [cytosol]

55. Fatty Acid Transport via Diffusion (HDCAtr)
   Hexadecanoate (n-C16:0) [extracellular space] ⇌ Hexadecanoate (n-C16:0) [cytosol]

56. Mercury (Hg+2) ABC transporter (HG2abc)
   ATP [cytosol] + Water [cytosol] + Hg2+ [cytosol] → ADP [cytosol] + proton [cytosol] + Hg2+ [extracellular space] + hydrogenphosphate [cytosol]
   Genes: 525362.3.peg.1896 or 525362.3.peg.580 or 525362.3.peg.712

57. L-histidine reversible transport via proton symport (HISt2r)
   proton [extracellular space] + L-histidine [extracellular space] ⇌ proton [cytosol] + L-histidine [cytosol]

58. Hypoxanthine Transport (HYXNt)
   Hypoxanthine [extracellular space] ⇌ Hypoxanthine [cytosol]
   Genes: 525362.3.peg.461

59. L-isoleucine transport via ABC system (ILEabc)
   ATP [cytosol] + Water [cytosol] + L-isoleucine [extracellular space] → ADP [cytosol] + proton [cytosol] + L-isoleucine [cytosol] + hydrogenphosphate [cytosol]
   Genes: (525362.3.peg.157 and 525362.3.peg.158 and 525362.3.peg.159 and 525362.3.peg.160 and 525362.3.peg.161) or 525362.3.peg.849

60. L-isoleucine reversible transport via proton symport (ILEt2r)
   proton [extracellular space] + L-isoleucine [extracellular space] ⇌ proton [cytosol] + L-isoleucine [cytosol]
   Genes: 525362.3.peg.139 or 525362.3.peg.269

61. Indole-3-acetate transport in via proton symport reversible (IND3ACt2r)
   proton [extracellular space] + indole-3-acetate [extracellular space] ⇌ proton [cytosol] + indole-3-acetate [cytosol]

62. L-leucine transport via ABC system (LEUabc)
   ATP [cytosol] + Water [cytosol] + L-leucine [extracellular space] → ADP [cytosol] + proton [cytosol] + L-leucine [cytosol] + hydrogenphosphate [cytosol]
   Genes: (525362.3.peg.157 and 525362.3.peg.158 and 525362.3.peg.159 and 525362.3.peg.160 and 525362.3.peg.161) or 525362.3.peg.849

63. L-leucine reversible transport via proton symport (LEUt2r)
   proton [extracellular space] + L-leucine [extracellular space] ⇌ proton [cytosol] + L-leucine [cytosol]
   Genes: 525362.3.peg.139 or 525362.3.peg.269

64. L-lysine reversible transport via proton symport (LYSt2r)
   proton [extracellular space] + L-lysinium(1+) [extracellular space] ⇌ proton [cytosol] + L-lysinium(1+) [cytosol]
   Genes: 525362.3.peg.703

65. L-Lactate Reversible Transport via Proton Symport (L_LACt2r)
   proton [extracellular space] + (S)-lactate [extracellular space] ⇌ proton [cytosol] + (S)-lactate [cytosol]

66. maltohexaose transport via ABC system (MALTHXabc)
   ATP [cytosol] + Water [cytosol] + Maltohexaose [extracellular space] → ADP [cytosol] + proton [cytosol] + Maltohexaose [cytosol] + hydrogenphosphate [cytosol]
   Genes: 525362.3.peg.351 and 525362.3.peg.352 and 525362.3.peg.353

67. Maltotriose transport via ABC system (MALTTRabc), EC 3.6.3
   ATP [cytosol] + Water [cytosol] + maltotriose [extracellular space] → ADP [cytosol] + proton [cytosol] + maltotriose [cytosol] + hydrogenphosphate [cytosol]
   Genes: 525362.3.peg.351 and 525362.3.peg.352 and 525362.3.peg.353

68. maltose transport via ABC system (MALTabc), EC 3.6.3.19
   ATP [cytosol] + Water [cytosol] + Maltose [extracellular space] → ADP [cytosol] + proton [cytosol] + Maltose [cytosol] + hydrogenphosphate [cytosol]
   Genes: 525362.3.peg.315 or (525362.3.peg.351 and 525362.3.peg.352 and 525362.3.peg.353)

69. maltose transport via PEP:Pyr PTS (MALTpts)
   Maltose [extracellular space] + Phosphoenolpyruvate [cytosol] → Maltose 6-phosphate [cytosol] + pyruvate [cytosol]
   Genes: 525362.3.peg.1787 and 525362.3.peg.1788 and 525362.3.peg.1789 and 525362.3.peg.368

70. mannotriose transport via ABC transporter (MANTRabc)
   ATP [cytosol] + Water [cytosol] + mannotriose (beta-1,4) [extracellular space] → ADP [cytosol] + proton [cytosol] + mannotriose (beta-1,4) [cytosol] + hydrogenphosphate [cytosol]

71. mannose transport via ABC transporter (MANabc)
   ATP [cytosol] + Water [cytosol] + D-Mannose [extracellular space] → ADP [cytosol] + proton [cytosol] + D-Mannose [cytosol] + hydrogenphosphate [cytosol]

72. D-mannose transport via PEP:Pyr PTS (MANpts)
   D-Mannose [extracellular space] + Phosphoenolpyruvate [cytosol] → D-Mannose 6-phosphate [cytosol] + pyruvate [cytosol]
   Genes: (525362.3.peg.1634 and 525362.3.peg.1652 and 525362.3.peg.1653 and 525362.3.peg.1787 and 525362.3.peg.1788 and 525362.3.peg.1789 and 525362.3.peg.426 and 525362.3.peg.427 and 525362.3.peg.428 and 525362.3.peg.429) or (525362.3.peg.1634 and 525362.3.peg.1787 and 525362.3.peg.1789 and 525362.3.peg.427 and 525362.3.peg.429) or (525362.3.peg.1652 and 525362.3.peg.1787 and 525362.3.peg.1789 and 525362.3.peg.427 and 525362.3.peg.429) or (525362.3.peg.1787 and 525362.3.peg.1789 and 525362.3.peg.427 and 525362.3.peg.428 and 525362.3.peg.429) or (525362.3.peg.1787 and 525362.3.peg.1789 and 525362.3.peg.427 and 525362.3.peg.428 and 525362.3.peg.429)

73. melibiose transport via ABC system (import) (MELIBabc)
   ATP [cytosol] + Water [cytosol] + Melibiose [extracellular space] → ADP [cytosol] + proton [cytosol] + Melibiose [cytosol] + hydrogenphosphate [cytosol]

74. L-methionyl-L-alanine transport via ABC system (METALAabc)
   ATP [cytosol] + Water [cytosol] + L-methionyl-L-alanine [extracellular space] → ADP [cytosol] + proton [cytosol] + L-methionyl-L-alanine [cytosol] + hydrogenphosphate [cytosol]
   Genes: 525362.3.peg.1097 or 525362.3.peg.1199 or (525362.3.peg.222 and 525362.3.peg.223 and 525362.3.peg.225 and 525362.3.peg.226) or 525362.3.peg.296 or (525362.3.peg.432 and 525362.3.peg.434) or 525362.3.peg.627 or (525362.3.peg.638 and 525362.3.peg.640 and 525362.3.peg.641 and 525362.3.peg.642)

75. D-methionine transport via ABC system (METDabc)
   ATP [cytosol] + Water [cytosol] + D-Methionine [extracellular space] → ADP [cytosol] + proton [cytosol] + D-Methionine [cytosol] + hydrogenphosphate [cytosol]
   Genes: (525362.3.peg.107 and 525362.3.peg.108) or (525362.3.peg.171 and 525362.3.peg.173)

76. L-methionine S-oxide transport via ABC system (METSOX1abc)
   ATP [cytosol] + Water [cytosol] + L-Methionine Sulfoxide [extracellular space] → ADP [cytosol] + proton [cytosol] + L-Methionine Sulfoxide [cytosol] + hydrogenphosphate [cytosol]
   Genes: (525362.3.peg.107 and 525362.3.peg.108) or (525362.3.peg.171 and 525362.3.peg.173)

77. L-methionine-S-oxide reductase, reversible (METSOXR1r)
   L-Methionine Sulfoxide + Reduced thioredoxin ⇌ Water + L-methionine + Oxidized thioredoxin  (cytosol)
   Genes: 525362.3.peg.814

78. L-methionine R-oxide transport via ABC system (METSOX2abc)
   ATP [cytosol] + Water [cytosol] + L-methionine-R-sulfoxide [extracellular space] → ADP [cytosol] + proton [cytosol] + L-methionine-R-sulfoxide [cytosol] + hydrogenphosphate [cytosol]
   Genes: (525362.3.peg.107 and 525362.3.peg.108) or (525362.3.peg.171 and 525362.3.peg.173)

79. L-methionine transport via ABC system (METabc)
   ATP [cytosol] + Water [cytosol] + L-methionine [extracellular space] → ADP [cytosol] + proton [cytosol] + L-methionine [cytosol] + hydrogenphosphate [cytosol]
   Genes: (525362.3.peg.107 and 525362.3.peg.108) or (525362.3.peg.171 and 525362.3.peg.173)

80. manganese transport in via proton symport (MNt2)
   proton [extracellular space] + Mn2+ [extracellular space] → proton [cytosol] + Mn2+ [cytosol]
   Genes: 525362.3.peg.1535

81. Nicotinic acid transport by proton symport reversible (NACt2r)
   proton [cytosol] + Nicotinate [cytosol] ⇌ proton [extracellular space] + Nicotinate [extracellular space]

82. Transport of Ammonium ion (NH4tb)
   Ammonium [extracellular space] ⇌ Ammonium [cytosol]
   Genes: 525362.3.peg.1275

83. O2 Transport (Diffusion) (O2t)
   O2 [extracellular space] ⇌ O2 [cytosol]

84. Fatty Acid Transport via Diffusion (OCDCAtr)
   octadecanoate (n-C18:0) [extracellular space] ⇌ octadecanoate (n-C18:0) [cytosol]

85. Lead (Pb+2) ABC transporter (PBt)
   ATP [cytosol] + Water [cytosol] + Lead [cytosol] → ADP [cytosol] + proton [cytosol] + Lead [extracellular space] + hydrogenphosphate [cytosol]
   Genes: 525362.3.peg.1896 or 525362.3.peg.580 or 525362.3.peg.712

86. L-phenylalanine reversible transport via proton symport (PHEt2r)
   proton [extracellular space] + L-phenylalanine [extracellular space] ⇌ proton [cytosol] + L-phenylalanine [cytosol]

87. phosphate transport via ABC system (PIabc), EC 3.6.3.27
   ATP [cytosol] + Water [cytosol] + hydrogenphosphate [extracellular space] → ADP [cytosol] + proton [cytosol] + 2 hydrogenphosphate [cytosol]
   Genes: (525362.3.peg.1960 and 525362.3.peg.1961 and 525362.3.peg.1962 and 525362.3.peg.1963 and 525362.3.peg.1964 and 525362.3.peg.403 and 525362.3.peg.404 and 525362.3.peg.405 and 525362.3.peg.406 and 525362.3.peg.407) or 525362.3.peg.745

88. Pantothenate reversible transport via proton symport (PNTOt2)
   proton [extracellular space] + (R)-Pantothenate [extracellular space] ⇌ proton [cytosol] + (R)-Pantothenate [cytosol]

89. L-Proline Reversible Transport via Proton Symport (PROt2r)
   proton [extracellular space] + L-proline [extracellular space] ⇌ proton [cytosol] + L-proline [cytosol]

90. Putrescine-ABC transport (PTRCabc), EC 3.6.3.31
   ATP [cytosol] + Water [cytosol] + Putrescine [extracellular space] → ADP [cytosol] + proton [cytosol] + hydrogenphosphate [cytosol] + Putrescine [cytosol]
   Genes: 525362.3.peg.605 and 525362.3.peg.606 and 525362.3.peg.607 and 525362.3.peg.608

91. Transport of Pyridoxamine via Diffusion (PYDAMtr)
   Pyridoxamine [extracellular space] ⇌ Pyridoxamine [cytosol]
   Genes: 525362.3.peg.474

92. Transport of Pyridoxine via Diffusion (PYDXNtr)
   Pyridoxine [extracellular space] ⇌ Pyridoxine [cytosol]
   Genes: 525362.3.peg.474

93. Transport of Pyridoxal (PYDXtr)
   Pyridoxal [extracellular space] ⇌ Pyridoxal [cytosol]
   Genes: 525362.3.peg.474

94. raffinose transport via ABC system (import) (RAFFabc)
   ATP [cytosol] + Water [cytosol] + Raffinose [extracellular space] → ADP [cytosol] + proton [cytosol] + hydrogenphosphate [cytosol] + Raffinose [cytosol]

95. riboflavin transport in via proton symport reversible (RIBFLVt2r)
   proton [extracellular space] + Riboflavin [extracellular space] ⇌ proton [cytosol] + Riboflavin [cytosol]
   Genes: 525362.3.peg.1534

96. salicin transport via PEP:Pyr PTS (SALCpts)
   Phosphoenolpyruvate [cytosol] + Salicin [extracellular space] → pyruvate [cytosol] + Salicin 6-phosphate [cytosol]

97. D sorbitol transport via PEPPyr PTS (SBTpts)
   Phosphoenolpyruvate [cytosol] + D-glucitol [extracellular space] → pyruvate [cytosol] + D-Sorbitol 6-phosphate [cytosol]
   Genes: 525362.3.peg.1257 and 525362.3.peg.1787 and 525362.3.peg.1788 and 525362.3.peg.1789

98. L-serine reversible transport via proton symport (SERt2r)
   proton [extracellular space] + L-serine [extracellular space] ⇌ proton [cytosol] + L-serine [cytosol]
   Genes: (525362.3.peg.1098 and 525362.3.peg.11) or 525362.3.peg.1214 or 525362.3.peg.144

99. sulfate transport in via proton symport (SO4t2)
   proton [extracellular space] + sulfate [extracellular space] ⇌ proton [cytosol] + sulfate [cytosol]

100. spermidine transport via ABC system (SPMDabc), EC 3.6.3.31
   ATP [cytosol] + Water [cytosol] + Spermidine [extracellular space] → ADP [cytosol] + proton [cytosol] + hydrogenphosphate [cytosol] + Spermidine [cytosol]
   Genes: 525362.3.peg.605 and 525362.3.peg.606 and 525362.3.peg.607 and 525362.3.peg.608

101. stachyose transport via ABC system (import) (STYSabc)
   ATP [cytosol] + Water [cytosol] + Stachyose [extracellular space] → ADP [cytosol] + proton [cytosol] + hydrogenphosphate [cytosol] + Stachyose [cytosol]

102. succinate transport via proton symport (SUCCt2r)
   proton [extracellular space] + Succinate [extracellular space] ⇌ proton [cytosol] + Succinate [cytosol]

103. sucrose transport via PEP:Pyr PTS (SUCpts)
   Phosphoenolpyruvate [cytosol] + Sucrose [extracellular space] → pyruvate [cytosol] + Sucrose 6-phosphate [cytosol]
   Genes: 525362.3.peg.1787 and 525362.3.peg.1788 and 525362.3.peg.1789 and 525362.3.peg.358

104. thiamine transport via ABC system (THMabc)
   ATP [cytosol] + Water [cytosol] + Thiamin [extracellular space] → ADP [cytosol] + proton [cytosol] + hydrogenphosphate [cytosol] + Thiamin [cytosol]
   Genes: 525362.3.peg.203

105. L-threonine reversible transport via proton symport (THRt2r)
   proton [extracellular space] + L-threonine [extracellular space] ⇌ proton [cytosol] + L-threonine [cytosol]

106. Tetradecanoate (Transport) (TTDCAtr)
   tetradecanoate (n-C14:0) [extracellular space] ⇌ tetradecanoate (n-C14:0) [cytosol]

107. L-tyrosine reversible transport via proton symport (TYRt2r)
   proton [extracellular space] + L-tyrosine [extracellular space] ⇌ proton [cytosol] + L-tyrosine [cytosol]

108. uracil transport in via proton symport (URAt2)
   proton [extracellular space] + uracil [extracellular space] → proton [cytosol] + uracil [cytosol]

109. Urea Transport via Facilitate Diffusion (UREAt)
   Urea [extracellular space] ⇌ Urea [cytosol]

110. L-valine transport via ABC system (VALabc)
   ATP [cytosol] + Water [cytosol] + L-valine [extracellular space] → ADP [cytosol] + proton [cytosol] + hydrogenphosphate [cytosol] + L-valine [cytosol]
   Genes: (525362.3.peg.157 and 525362.3.peg.158 and 525362.3.peg.159 and 525362.3.peg.160 and 525362.3.peg.161) or 525362.3.peg.849

111. L-valine reversible transport via proton symport (VALt2r)
   proton [extracellular space] + L-valine [extracellular space] ⇌ proton [cytosol] + L-valine [cytosol]
   Genes: 525362.3.peg.139 or 525362.3.peg.269

112. xanthine transport in via proton symport (XANt2r)
   proton [extracellular space] + Xanthine [extracellular space] ⇌ proton [cytosol] + Xanthine [cytosol]
   Genes: 525362.3.peg.1564

113. zinc transport via ABC system (ZNabc), EC 3.6.3.5
   ATP [cytosol] + Water [cytosol] + Zinc [extracellular space] → ADP [cytosol] + proton [cytosol] + hydrogenphosphate [cytosol] + Zinc [cytosol]
   Genes: 525362.3.peg.333 and 525362.3.peg.334

114. Major Facilitator(MFS) TCDB:2.A.1.14.6 (r2137)
   Chloride [extracellular space] ⇌ Chloride [cytosol]

115. Copper transport via ABC system (Cuabc), EC 3.6.3.4
   ATP [cytosol] + Cu2+ [extracellular space] + Water [cytosol] → ADP [cytosol] + Cu2+ [cytosol] + proton [cytosol] + hydrogenphosphate [cytosol]
   Genes: 525362.3.peg.1896 or 525362.3.peg.580 or 525362.3.peg.712

116. Copper export via ATPase (Cut1), EC 3.6.3, 3.6.3.4
   ATP [cytosol] + Cu2+ [cytosol] + Water [cytosol] → ADP [cytosol] + Cu2+ [extracellular space] + proton [cytosol] + hydrogenphosphate [cytosol]
   Genes: 525362.3.peg.1896 or 525362.3.peg.580 or 525362.3.peg.712

117. potassium transport via uniport reversible (facilitated diffusion) (Kt1r)
   potassium [extracellular space] ⇌ potassium [cytosol]
   Genes: 525362.3.peg.365

118. potassium proton antiporter irreversible (Kt3)
   proton [extracellular space] + potassium [cytosol] → proton [cytosol] + potassium [extracellular space]
   Genes: 525362.3.peg.1129 or (525362.3.peg.1226 and 525362.3.peg.1227 and 525362.3.peg.1228) or 525362.3.peg.662

119. magnesium transport via ABC system (MG2abc), EC 3.6.3.2
   ATP [cytosol] + Water [cytosol] + magnesium [extracellular space] → ADP [cytosol] + proton [cytosol] + magnesium [cytosol] + hydrogenphosphate [cytosol]

120. magnesium transport in/out via permease (no H+) (MGt5)
   magnesium [cytosol] ⇌ magnesium [extracellular space]
   Genes: 525362.3.peg.1260 and 525362.3.peg.1261

Genes: 525362.3.peg.1097, 525362.3.peg.1199, 525362.3.peg.222, 525362.3.peg.223, 525362.3.peg.225, 525362.3.peg.226, 525362.3.peg.296, 525362.3.peg.432, 525362.3.peg.434, 525362.3.peg.627, 525362.3.peg.638, 525362.3.peg.640, 525362.3.peg.641, 525362.3.peg.642, 525362.3.peg.315, 525362.3.peg.43, 525362.3.peg.1663, 525362.3.peg.1896, 525362.3.peg.580, 525362.3.peg.712, 525362.3.peg.673, 525362.3.peg.674, 525362.3.peg.675, 525362.3.peg.761, 525362.3.peg.762, 525362.3.peg.1260, 525362.3.peg.1098, 525362.3.peg.11, 525362.3.peg.1214, 525362.3.peg.144, 525362.3.peg.1278, 525362.3.peg.1787, 525362.3.peg.1788, 525362.3.peg.1789, 525362.3.peg.521, 525362.3.peg.368, 525362.3.peg.190, 525362.3.peg.166, 525362.3.peg.167, 525362.3.peg.168, 525362.3.peg.374, 525362.3.peg.461, 525362.3.peg.157, 525362.3.peg.158, 525362.3.peg.159, 525362.3.peg.160, 525362.3.peg.161, 525362.3.peg.849, 525362.3.peg.139, 525362.3.peg.269, 525362.3.peg.365, 525362.3.peg.1129, 525362.3.peg.1226, 525362.3.peg.1227, 525362.3.peg.1228, 525362.3.peg.662, 525362.3.peg.703, 525362.3.peg.351, 525362.3.peg.352, 525362.3.peg.353, 525362.3.peg.1634, 525362.3.peg.1652, 525362.3.peg.1653, 525362.3.peg.426, 525362.3.peg.427, 525362.3.peg.428, 525362.3.peg.429, 525362.3.peg.107, 525362.3.peg.108, 525362.3.peg.171, 525362.3.peg.173, 525362.3.peg.814, 525362.3.peg.1261, 525362.3.peg.1535, 525362.3.peg.1275, 525362.3.peg.1960, 525362.3.peg.1961, 525362.3.peg.1962, 525362.3.peg.1963, 525362.3.peg.1964, 525362.3.peg.403, 525362.3.peg.404, 525362.3.peg.405, 525362.3.peg.406, 525362.3.peg.407, 525362.3.peg.745, 525362.3.peg.605, 525362.3.peg.606, 525362.3.peg.607, 525362.3.peg.608, 525362.3.peg.474, 525362.3.peg.1534, 525362.3.peg.1257, 525362.3.peg.358, 525362.3.peg.203, 525362.3.peg.1564, 525362.3.peg.333, 525362.3.peg.334